ubiquinol-8 biosynthesis (prokaryotic) in an organism or community that the file does not name
Subsystem of output_orthofinder_from_HS (PaulineGHG/aucomana), a genome-scale metabolic model of an organism or community that the file does not name. It holds 6 reactions and 7 genes.

1. 2-octaprenyl-6-methoxyphenol hydroxylase (2-OCTAPRENYL-6-METHOXYPHENOL-HYDROX-RXN)
   2-methoxy-6-(all-trans-octaprenyl)phenol + dioxygen + NADPH + H+ → 2-methoxy-6-all trans-octaprenyl-1,4-benzoquinol + H2O + NADP+  (cytosol)
   Genes: ECIAI1_3026

2. 4-hydroxybenzoate polyprenyl transferase (4OHBENZOATE-OCTAPRENYLTRANSFER-RXN)
   all-trans-octaprenyl diphosphate + 4-Hydroxybenzoate → 4-hydroxy-3-octaprenylbenzoate + diphosphate  (cytosol)
   Genes: ECIAI1_4270

3. 3-octaprenyl-4-hydroxybenzoate carboxy-lyase (3-OCTAPRENYL-4-OHBENZOATE-DECARBOX-RXN)
   H+ + 4-hydroxy-3-octaprenylbenzoate → 2-octaprenylphenol + CO2  (cytosol)
   Genes: (ECIAI1_2388) or (ECIAI1_4036)

4. 2-polyprenylphenol 6-hydroxylase (2-OCTAPRENYLPHENOL-HYDROX-RXN)
   2-octaprenylphenol + dioxygen + NADPH + H+ → 3-(all-trans-octaprenyl)benzene-1,2-diol + H2O + NADP+  (cytosol)
   Genes: ECIAI1_4030

5. 2-octaprenyl-3-methyl-6-methoxy-1,4-benzoquinol hydroxylase (OCTAPRENYL-METHYL-METHOXY-BENZOQ-OH-RXN)
   6-methoxy-3-methyl-2-all-trans-octaprenyl-1,4-benzoquinol + dioxygen + a reduced unknown two electron carrier → 3-demethylubiquinol-8 + H2O + an oxidized unknown electron carrier  (cytosol)
   Genes: ECIAI1_0646

6. 3-demethylubiquinone-9 3-O-methyltransferase (DHHB-METHYLTRANSFER-RXN)
   S-adenosyl-L-methionine + 3-demethylubiquinol-8 → H+ + ubiquinol-8 + S-adenosyl-L-homocysteine  (cytosol)
   Genes: ECIAI1_2310